One subsystem of AGORA2 Escherichia coli Envira 10 1, a genome-scale metabolic model of Escherichia coli Envira 10 1, version 2.01: 1159 reactions (part 4 of 5).

693. Glucuronate transport in via proton symport Isosorbide 5-Mononitrate 2-Beta-D-Glucuronide, periplasmatic
   H+ [periplasm] + Isosorbide 5-Mononitrate 2-Beta-D-Glucuronide [periplasm] -> H+ [cytosol] + Isosorbide 5-Mononitrate 2-Beta-D-Glucuronide [cytosol]

694. beta-glucuronidase reaction product export Isosorbide 5-Mononitrate, periplasmatic
   Isosorbide 5-Mononitrate [cytosol] -> Isosorbide 5-Mononitrate [periplasm]

695. Isosorbide 5-Mononitrate  diffusion extracellular to periplasm
   Isosorbide 5-Mononitrate [extracellular space] <-> Isosorbide 5-Mononitrate [periplasm]

696. Ketoprofen Glucuronide diffusion extracellular to periplasm
   Ketoprofen Glucuronide [extracellular space] <-> Ketoprofen Glucuronide [periplasm]

697. Glucuronate transport in via proton symport Ketoprofen Glucuronide, periplasmatic
   H+ [periplasm] + Ketoprofen Glucuronide [periplasm] -> H+ [cytosol] + Ketoprofen Glucuronide [cytosol]

698. beta-glucuronidase reaction product export Ketoprofen (2-(3-Benzoylphenyl)Propionic Acid), periplasmatic
   Ketoprofen (2-(3-Benzoylphenyl)Propionic Acid) [cytosol] -> Ketoprofen (2-(3-Benzoylphenyl)Propionic Acid) [periplasm]

699. Ketoprofen (2-(3-Benzoylphenyl)Propionic Acid) diffusion extracellular to periplasm
   Ketoprofen (2-(3-Benzoylphenyl)Propionic Acid) [extracellular space] <-> Ketoprofen (2-(3-Benzoylphenyl)Propionic Acid) [periplasm]

700. potassium diffusion extracellular to periplasm
   potassium [extracellular space] <-> potassium [periplasm]

701. potassium transport via uniport reversible (facilitated diffusion), periplasmatic
   potassium [periplasm] <-> potassium [cytosol]

702. potassium proton antiporter irreversible, periplasmatic
   H+ [periplasm] + potassium [cytosol] -> H+ [cytosol] + potassium [periplasm]

703. Lactulose diffusion extracellular to periplasm
   Lactulose [extracellular space] <-> Lactulose [periplasm]

704. Lactulose transport via proton symport, periplasmatic
   H+ [periplasm] + Lactulose [periplasm] <-> H+ [cytosol] + Lactulose [cytosol]

705. D-lactate diffusion extracellular to periplasm
   D-lactate [extracellular space] <-> D-lactate [periplasm]

706. D-Lactate Transport via Proton Symport, periplasmatic
   H+ [periplasm] + D-lactate [periplasm] <-> H+ [cytosol] + D-lactate [cytosol]

707. L-lactate diffusion extracellular to periplasm
   L-lactate [extracellular space] <-> L-lactate [periplasm]

708. L-Lactate Reversible Transport via Proton Symport, periplasmatic
   H+ [periplasm] + L-lactate [periplasm] <-> H+ [cytosol] + L-lactate [cytosol]

709. Lactose diffusion extracellular to periplasm
   Lactose [extracellular space] <-> Lactose [periplasm]

710. lactose transport via ABC system (import), periplasmatic
   ATP [cytosol] + H2O [cytosol] + Lactose [periplasm] -> ADP [cytosol] + H+ [cytosol] + Lactose [cytosol] + phosphate [cytosol]

711. Lactose transport via proton symport, periplasmatic
   H+ [periplasm] + Lactose [periplasm] <-> H+ [cytosol] + Lactose [cytosol]

712. L-cysteate(1-) diffusion extracellular to periplasm
   L-cysteate(1-) [extracellular space] <-> L-cysteate(1-) [periplasm]

713. L-cysteate transport via ABC system, periplasmatic
   L-cysteate(1-) [periplasm] + ATP [cytosol] + H2O [cytosol] -> L-cysteate(1-) [cytosol] + ADP [cytosol] + H+ [cytosol] + phosphate [cytosol]

714. L-leucine diffusion extracellular to periplasm
   L-leucine [extracellular space] <-> L-leucine [periplasm]

715. L-leucine transport via ABC system, periplasmatic
   ATP [cytosol] + H2O [cytosol] + L-leucine [periplasm] -> ADP [cytosol] + H+ [cytosol] + L-leucine [cytosol] + phosphate [cytosol]

716. L-leucine reversible transport via proton symport, periplasmatic
   H+ [periplasm] + L-leucine [periplasm] <-> H+ [cytosol] + L-leucine [cytosol]

717. beta-glucuronidase reaction product export Losartan-E3174/ losartan-M6, periplasmatic
   Losartan-E3174/ losartan-M6 [cytosol] -> Losartan-E3174/ losartan-M6 [periplasm]

718. Losartan-E3174/ losartan-M6 diffusion extracellular to periplasm
   Losartan-E3174/ losartan-M6 [extracellular space] <-> Losartan-E3174/ losartan-M6 [periplasm]

719. Losartan-N1-glucuronide diffusion extracellular to periplasm
   Losartan-N1-glucuronide [extracellular space] <-> Losartan-N1-glucuronide [periplasm]

720. Glucuronate transport in via proton symport Losartan-N1-glucuronide, periplasmatic
   H+ [periplasm] + Losartan-N1-glucuronide [periplasm] -> H+ [cytosol] + Losartan-N1-glucuronide [cytosol]

721. Losartan-M4 (glucuronide derivative) diffusion extracellular to periplasm
   Losartan-M4 (glucuronide derivative) [extracellular space] <-> Losartan-M4 (glucuronide derivative) [periplasm]

722. Glucuronate transport in via proton symport Losartan-M4 (glucuronide derivative), periplasmatic
   H+ [periplasm] + Losartan-M4 (glucuronide derivative) [periplasm] -> H+ [cytosol] + Losartan-M4 (glucuronide derivative) [cytosol]

723. Losartan-N2-glucuronide / Losartan-M7 diffusion extracellular to periplasm
   Losartan-N2-glucuronide / Losartan-M7 [extracellular space] <-> Losartan-N2-glucuronide / Losartan-M7 [periplasm]

724. Glucuronate transport in via proton symport Losartan-N2-glucuronide / Losartan-M7, periplasmatic
   H+ [periplasm] + Losartan-N2-glucuronide / Losartan-M7 [periplasm] -> H+ [cytosol] + Losartan-N2-glucuronide / Losartan-M7 [cytosol]

725. beta-glucuronidase reaction product export Losartan, periplasmatic
   Losartan [cytosol] -> Losartan [periplasm]

726. Losartan diffusion extracellular to periplasm
   Losartan [extracellular space] <-> Losartan [periplasm]

727. Glycodeoxycholic Acid diffusion extracellular to periplasm
   Glycodeoxycholic Acid [extracellular space] <-> Glycodeoxycholic Acid [periplasm]

728. Maltohexaose diffusion extracellular to periplasm
   Maltohexaose [extracellular space] <-> Maltohexaose [periplasm]

729. maltohexaose transport via ABC system, periplasmatic
   ATP [cytosol] + H2O [cytosol] + Maltohexaose [periplasm] -> ADP [cytosol] + H+ [cytosol] + Maltohexaose [cytosol] + phosphate [cytosol]

730. maltotriose diffusion extracellular to periplasm
   maltotriose [extracellular space] <-> maltotriose [periplasm]

731. Maltotriose transport via ABC system, periplasmatic, EC 3.6.3
   ATP [cytosol] + H2O [cytosol] + maltotriose [periplasm] -> ADP [cytosol] + H+ [cytosol] + maltotriose [cytosol] + phosphate [cytosol]

732. Maltose diffusion extracellular to periplasm
   Maltose [extracellular space] <-> Maltose [periplasm]

733. maltose transport via ABC system, periplasmatic, EC 3.6.3.19
   ATP [cytosol] + H2O [cytosol] + Maltose [periplasm] -> ADP [cytosol] + H+ [cytosol] + Maltose [cytosol] + phosphate [cytosol]

734. maltose transport via PEP:Pyr PTS, periplasmatic
   Maltose [periplasm] + Phosphoenolpyruvate [cytosol] -> Maltose 6-phosphate [cytosol] + Pyruvate [cytosol]

735. (S)-malate(2-) diffusion extracellular to periplasm
   L-malate [extracellular space] <-> L-malate [periplasm]

736. Malate transport via proton symport (2 H), periplasmatic
   2 H+ [periplasm] + L-malate [periplasm] -> 2 H+ [cytosol] + L-malate [cytosol]

737. L-malate reversible transport via proton symport, periplasmatic
   H+ [periplasm] + L-malate [periplasm] <-> H+ [cytosol] + L-malate [cytosol]

738. D-Mannose 6-phosphate diffusion extracellular to periplasm
   D-Mannose 6-phosphate [extracellular space] <-> D-Mannose 6-phosphate [periplasm]

739. Mannose-6-phosphate transport via phosphate antiport, periplasmatic
   D-Mannose 6-phosphate [periplasm] + 2 phosphate [cytosol] -> D-Mannose 6-phosphate [cytosol] + 2 phosphate [periplasm]

740. mannotriose (beta-1,4) diffusion extracellular to periplasm
   mannotriose (beta-1,4) [extracellular space] <-> mannotriose (beta-1,4) [periplasm]

741. mannotriose transport via ABC transporter, periplasmatic
   ATP [cytosol] + H2O [cytosol] + mannotriose (beta-1,4) [periplasm] -> ADP [cytosol] + H+ [cytosol] + mannotriose (beta-1,4) [cytosol] + phosphate [cytosol]

742. D-Mannose diffusion extracellular to periplasm
   D-Mannose [extracellular space] <-> D-Mannose [periplasm]

743. mannose transport via ABC transporter, periplasmatic
   ATP [cytosol] + H2O [cytosol] + D-Mannose [periplasm] -> ADP [cytosol] + H+ [cytosol] + D-Mannose [cytosol] + phosphate [cytosol]

744. D-mannose transport via PEP:Pyr PTS, periplasmatic
   D-Mannose [periplasm] + Phosphoenolpyruvate [cytosol] -> D-Mannose 6-phosphate [cytosol] + Pyruvate [cytosol]

745. Midazolam-Glucuronide diffusion extracellular to periplasm
   Midazolam-Glucuronide [extracellular space] <-> Midazolam-Glucuronide [periplasm]

746. Glucuronate transport in via proton symport Midazolam-glucuronide, periplasmatic
   H+ [periplasm] + Midazolam-Glucuronide [periplasm] -> H+ [cytosol] + Midazolam-Glucuronide [cytosol]

747. Midazolam Glucuronide diffusion extracellular to periplasm
   Midazolam Glucuronide [extracellular space] <-> Midazolam Glucuronide [periplasm]

748. Glucuronate transport in via proton symport Midazolam Glucuronide, periplasmatic
   H+ [periplasm] + Midazolam Glucuronide [periplasm] -> H+ [cytosol] + Midazolam Glucuronide [cytosol]

749. beta-glucuronidase reaction product export Midazolam, periplasmatic
   Midazolam [cytosol] -> Midazolam [periplasm]

750. Midazolam diffusion extracellular to periplasm
   Midazolam [extracellular space] <-> Midazolam [periplasm]

751. Melibiose diffusion extracellular to periplasm
   Melibiose [extracellular space] <-> Melibiose [periplasm]

752. Melibiose transport in via symport, reversible, periplasmatic
   H+ [periplasm] + Melibiose [periplasm] <-> H+ [cytosol] + Melibiose [cytosol]

753. methanol diffusion extracellular to periplasm
   methanol [extracellular space] <-> methanol [periplasm]

754. Methanol Diffusion, periplasmatic
   methanol [periplasm] <-> methanol [cytosol]

755. L-methionyl-L-alanine diffusion extracellular to periplasm
   L-methionyl-L-alanine [extracellular space] <-> L-methionyl-L-alanine [periplasm]

756. L-methionyl-L-alanine transport via ABC system, periplasmatic
   ATP [cytosol] + H2O [cytosol] + L-methionyl-L-alanine [periplasm] -> ADP [cytosol] + H+ [cytosol] + L-methionyl-L-alanine [cytosol] + phosphate [cytosol]

757. L-methionine-R-sulfoxide diffusion extracellular to periplasm
   L-methionine-R-sulfoxide [extracellular space] <-> L-methionine-R-sulfoxide [periplasm]

758. L-methionine R-oxide transport via ABC system, periplasmatic
   ATP [cytosol] + H2O [cytosol] + L-methionine-R-sulfoxide [periplasm] -> ADP [cytosol] + H+ [cytosol] + L-methionine-R-sulfoxide [cytosol] + phosphate [cytosol]

759. L-Methionine Sulfoxide diffusion extracellular to periplasm
   L-Methionine Sulfoxide [extracellular space] <-> L-Methionine Sulfoxide [periplasm]

760. L-methionine S-oxide transport via ABC system, periplasmatic
   ATP [cytosol] + H2O [cytosol] + L-Methionine Sulfoxide [periplasm] -> ADP [cytosol] + H+ [cytosol] + L-Methionine Sulfoxide [cytosol] + phosphate [cytosol]

761. D-Methionine diffusion extracellular to periplasm
   D-Methionine [extracellular space] <-> D-Methionine [periplasm]

762. D-methionine transport via ABC system, periplasmatic
   ATP [cytosol] + H2O [cytosol] + D-Methionine [periplasm] -> ADP [cytosol] + H+ [cytosol] + D-Methionine [cytosol] + phosphate [cytosol]

763. L-methionine diffusion extracellular to periplasm
   L-methionine [extracellular space] <-> L-methionine [periplasm]

764. magnesium diffusion extracellular to periplasm
   magnesium [extracellular space] <-> magnesium [periplasm]

765. magnesium transport via ABC system, periplasmatic
   ATP [cytosol] + H2O [cytosol] + magnesium [periplasm] -> ADP [cytosol] + H+ [cytosol] + magnesium [cytosol] + phosphate [cytosol]

766. magnesium transport in/out via permease (no H+), periplasmatic
   magnesium [cytosol] <-> magnesium [periplasm]

767. Misonidazole Glucuronide diffusion extracellular to periplasm
   Misonidazole Glucuronide [extracellular space] <-> Misonidazole Glucuronide [periplasm]

768. Glucuronate transport in via proton symport Misonidazole Glucuronide, periplasmatic
   H+ [periplasm] + Misonidazole Glucuronide [periplasm] -> H+ [cytosol] + Misonidazole Glucuronide [cytosol]

769. beta-glucuronidase reaction product export Misonidazole, periplasmatic
   Misonidazole [cytosol] -> Misonidazole [periplasm]

770. Misonidazole diffusion extracellular to periplasm
   Misonidazole [extracellular space] <-> Misonidazole [periplasm]

771. Menaquinone Secretion/ Uptake (Menaquinone 8), periplasmatic
   Menaquinone 8 [cytosol] <-> Menaquinone 8 [periplasm]

772. Menaquinone 8 diffusion extracellular to periplasm
   Menaquinone 8 [extracellular space] <-> Menaquinone 8 [periplasm]

773. Mn2+ diffusion extracellular to periplasm
   Mn2+ [extracellular space] <-> Mn2+ [periplasm]

774. manganese transport in via proton symport, periplasmatic
   H+ [periplasm] + Mn2+ [periplasm] -> H+ [cytosol] + Mn2+ [cytosol]

775. D-Mannitol diffusion extracellular to periplasm
   D-Mannitol [extracellular space] <-> D-Mannitol [periplasm]

776. mannitol transport via PEP:Pyr PTS, periplasmatic
   D-Mannitol [periplasm] + Phosphoenolpyruvate [cytosol] -> D-Mannitol 1-phosphate [cytosol] + Pyruvate [cytosol]

777. 3-(n-Morpholino)Propanesulfonic Acid diffusion extracellular to periplasm
   3-(n-Morpholino)Propanesulfonic Acid [extracellular space] <-> 3-(n-Morpholino)Propanesulfonic Acid [periplasm]

778. MOPS transport via ABC system, periplasmatic
   ATP [cytosol] + H2O [cytosol] + 3-(n-Morpholino)Propanesulfonic Acid [periplasm] -> ADP [cytosol] + H+ [cytosol] + 3-(n-Morpholino)Propanesulfonic Acid [cytosol] + phosphate [cytosol]

779. Menaquinone 7 secretion, periplasmatic
   Menaquinone 7 [cytosol] -> Menaquinone 7 [periplasm]

780. Menaquinone 7 diffusion extracellular to periplasm
   Menaquinone 7 [extracellular space] <-> Menaquinone 7 [periplasm]

781. Morphine 3-Glucuronide diffusion extracellular to periplasm
   Morphine 3-Glucuronide [extracellular space] <-> Morphine 3-Glucuronide [periplasm]

782. Glucuronate transport in via proton symport Morphine 3-Glucuronide, periplasmatic
   H+ [periplasm] + Morphine 3-Glucuronide [periplasm] -> H+ [cytosol] + Morphine 3-Glucuronide [cytosol]

783. Morphine 6-Glucuronide diffusion extracellular to periplasm
   Morphine 6-Glucuronide [extracellular space] <-> Morphine 6-Glucuronide [periplasm]

784. Glucuronate transport in via proton symport Morphine 6-Glucuronide, periplasmatic
   H+ [periplasm] + Morphine 6-Glucuronide [periplasm] -> H+ [cytosol] + Morphine 6-Glucuronide [cytosol]

785. beta-glucuronidase reaction product export Morphine, periplasmatic
   Morphine [cytosol] -> Morphine [periplasm]

786. Morphine diffusion extracellular to periplasm
   Morphine [extracellular space] <-> Morphine [periplasm]

787. methanesulfonate diffusion extracellular to periplasm
   methanesulfonate [extracellular space] <-> methanesulfonate [periplasm]

788. methanesulfonate transport via ABC system (periplasm), periplasmatic
   ATP [cytosol] + H2O [cytosol] + methanesulfonate [periplasm] -> ADP [cytosol] + H+ [cytosol] + methanesulfonate [cytosol] + phosphate [cytosol]

789. Transport of Thf, Extracellular , periplasmatic
   5-Methyltetrahydrofolate [cytosol] -> 5-Methyltetrahydrofolate [periplasm]

790. Metronidazole Beta-D-Glucuronide diffusion extracellular to periplasm
   Metronidazole Beta-D-Glucuronide [extracellular space] <-> Metronidazole Beta-D-Glucuronide [periplasm]

791. Glucuronate transport in via proton symport Metronidazole Beta-D-Glucuronide, periplasmatic
   H+ [periplasm] + Metronidazole Beta-D-Glucuronide [periplasm] -> H+ [cytosol] + Metronidazole Beta-D-Glucuronide [cytosol]

792. beta-glucuronidase reaction product export Metronidazole, periplasmatic
   Metronidazole [cytosol] -> Metronidazole [periplasm]

793. Metronidazole diffusion extracellular to periplasm
   Metronidazole [extracellular space] <-> Metronidazole [periplasm]

794. Sodium diffusion extracellular to periplasm
   Sodium [extracellular space] <-> Sodium [periplasm]

795. Nicotinic acid transport by proton symport reversible, periplasmatic
   H+ [cytosol] + Nicotinate [cytosol] <-> H+ [periplasm] + Nicotinate [periplasm]

796. Nicotinate diffusion extracellular to periplasm
   Nicotinate [extracellular space] <-> Nicotinate [periplasm]

797. Sodium Proton Antiporter (H:Na Is 1:1), periplasmatic
   H+ [periplasm] + Sodium [cytosol] <-> H+ [cytosol] + Sodium [periplasm]

798. Nicotinamide transport by proton symport reversible, periplasmatic
   H+ [cytosol] + Nicotinamide [cytosol] <-> H+ [periplasm] + Nicotinamide [periplasm]

799. Nicotinamide diffusion extracellular to periplasm
   Nicotinamide [extracellular space] <-> Nicotinamide [periplasm]

800. Nitrosochloramphenicol diffusion extracellular to periplasm
   Nitrosochloramphenicol [extracellular space] <-> Nitrosochloramphenicol [periplasm]

801. Transport of Ammonium ion, periplasmatic
   Ammonium [periplasm] <-> Ammonium [cytosol]

802. Ammonium diffusion extracellular to periplasm
   Ammonium [extracellular space] <-> Ammonium [periplasm]

803. NMN diffusion extracellular to periplasm
   NMN [extracellular space] <-> NMN [periplasm]

804. NMN permease, periplasmatic
   NMN [periplasm] -> NMN [cytosol]

805. Nitrite diffusion extracellular to periplasm
   Nitrite [extracellular space] <-> Nitrite [periplasm]

806. nitrite transport in via proton symport, irreversible, periplasmatic
   H+ [periplasm] + Nitrite [periplasm] -> H+ [cytosol] + Nitrite [cytosol]

807. nitrate transport in via nitrite antiport, periplasmatic
   Nitrite [cytosol] + Nitrate [periplasm] -> Nitrite [periplasm] + Nitrate [cytosol]

808. Nitrate diffusion extracellular to periplasm
   Nitrate [extracellular space] <-> Nitrate [periplasm]

809. nitrate transport via ABC system, periplasmatic, EC 3.6.3.26
   ATP [cytosol] + H2O [cytosol] + Nitrate [periplasm] -> ADP [cytosol] + H+ [cytosol] + Nitrate [cytosol] + phosphate [cytosol]

810. nitrate transport in via proton symport, periplasmatic
   H+ [periplasm] + Nitrate [periplasm] -> H+ [cytosol] + Nitrate [cytosol]

811. Nisoldipine (M5) Glucuronide diffusion extracellular to periplasm
   Nisoldipine (M5) Glucuronide [extracellular space] <-> Nisoldipine (M5) Glucuronide [periplasm]

812. Glucuronate transport in via proton symport Nisoldipine (M5) Glucuronide, periplasmatic
   H+ [periplasm] + Nisoldipine (M5) Glucuronide [periplasm] -> H+ [cytosol] + Nisoldipine (M5) Glucuronide [cytosol]

813. beta-glucuronidase reaction product export Nisoldipine (M5), periplasmatic
   Nisoldipine (M5) [cytosol] -> Nisoldipine (M5) [periplasm]

814. Nisoldipine (M5) diffusion extracellular to periplasm
   Nisoldipine (M5) [extracellular space] <-> Nisoldipine (M5) [periplasm]

815. Norverapamil Glucuronide diffusion extracellular to periplasm
   Norverapamil Glucuronide [extracellular space] <-> Norverapamil Glucuronide [periplasm]

816. Glucuronate transport in via proton symport Norverapamil Glucuronide, periplasmatic
   H+ [periplasm] + Norverapamil Glucuronide [periplasm] -> H+ [cytosol] + Norverapamil Glucuronide [cytosol]

817. Norverapamil diffusion extracellular to periplasm
   Norverapamil [extracellular space] <-> Norverapamil [periplasm]

818. Nitrazepam, Benzalin, Neozepam diffusion extracellular to periplasm
   Nitrazepam, Benzalin, Neozepam [extracellular space] <-> Nitrazepam, Benzalin, Neozepam [periplasm]

819. N-Hydroxylated Phenacetin Glucuronide diffusion extracellular to periplasm
   N-Hydroxylated Phenacetin Glucuronide [extracellular space] <-> N-Hydroxylated Phenacetin Glucuronide [periplasm]

820. Glucuronate transport in via proton symport N-Hydroxylated Phenacetin Glucuronide, periplasmatic
   N-Hydroxylated Phenacetin Glucuronide [periplasm] + H+ [periplasm] -> N-Hydroxylated Phenacetin Glucuronide [cytosol] + H+ [cytosol]

821. beta-glucuronidase reaction product export N-Hydroxylated Phenacetin, periplasmatic
   N-Hydroxylated Phenacetin [cytosol] -> N-Hydroxylated Phenacetin [periplasm]

822. N-Hydroxylated Phenacetin diffusion extracellular to periplasm
   N-Hydroxylated Phenacetin [extracellular space] <-> N-Hydroxylated Phenacetin [periplasm]

823. O2 transport in via diffusion, periplasmatic
   O2 [periplasm] -> O2 [cytosol]

824. O2 diffusion extracellular to periplasm
   O2 [extracellular space] <-> O2 [periplasm]

825. octadecanoate (n-C18:0) diffusion extracellular to periplasm
   octadecanoate (n-C18:0) [extracellular space] <-> octadecanoate (n-C18:0) [periplasm]

826. Octadecanoate transport via proton symport, periplasmatic
   H+ [periplasm] + octadecanoate (n-C18:0) [periplasm] -> H+ [cytosol] + octadecanoate (n-C18:0) [cytosol]

827. O-Desmethylepigalantamine Glucuronide diffusion extracellular to periplasm
   O-Desmethylepigalantamine Glucuronide [extracellular space] <-> O-Desmethylepigalantamine Glucuronide [periplasm]

828. Glucuronate transport in via proton symport O-Desmethylepigalantamine Glucuronide, periplasmatic
   H+ [periplasm] + O-Desmethylepigalantamine Glucuronide [periplasm] -> H+ [cytosol] + O-Desmethylepigalantamine Glucuronide [cytosol]

829. beta-glucuronidase reaction product export O-Desmethylepigalantamine, periplasmatic
   O-Desmethylepigalantamine [cytosol] -> O-Desmethylepigalantamine [periplasm]

830. O-Desmethylepigalantamine diffusion extracellular to periplasm
   O-Desmethylepigalantamine [extracellular space] <-> O-Desmethylepigalantamine [periplasm]

831. O-Desmethylgalantamine Glucuronide diffusion extracellular to periplasm
   O-Desmethylgalantamine Glucuronide [extracellular space] <-> O-Desmethylgalantamine Glucuronide [periplasm]

832. Glucuronate transport in via proton symport O-Desmethylgalantamine Glucuronide, periplasmatic
   H+ [periplasm] + O-Desmethylgalantamine Glucuronide [periplasm] -> H+ [cytosol] + O-Desmethylgalantamine Glucuronide [cytosol]

833. beta-glucuronidase reaction product export O-Desmethylgalantamine, periplasmatic
   O-Desmethylgalantamine [cytosol] -> O-Desmethylgalantamine [periplasm]

834. O-Desmethylgalantamine diffusion extracellular to periplasm
   O-Desmethylgalantamine [extracellular space] <-> O-Desmethylgalantamine [periplasm]

835. Etravarine Monohydroxylated Glucuronide (M7) diffusion extracellular to periplasm
   Etravarine Monohydroxylated Glucuronide (M7) [extracellular space] <-> Etravarine Monohydroxylated Glucuronide (M7) [periplasm]

836. Glucuronate transport in via proton symport Etravarine Monohydroxylated Glucuronide (M7), periplasmatic
   H+ [periplasm] + Etravarine Monohydroxylated Glucuronide (M7) [periplasm] -> H+ [cytosol] + Etravarine Monohydroxylated Glucuronide (M7) [cytosol]

837. beta-glucuronidase reaction product export Etravarine Monohydroxylated (M1  M2  M3), periplasmatic
   Etravarine Monohydroxylated (M1, M2, M3) [cytosol] -> Etravarine Monohydroxylated (M1, M2, M3) [periplasm]

838. Etravarine Monohydroxylated (M1, M2, M3) diffusion extracellular to periplasm
   Etravarine Monohydroxylated (M1, M2, M3) [extracellular space] <-> Etravarine Monohydroxylated (M1, M2, M3) [periplasm]

839. Phenobarbital O-Glucuronide diffusion extracellular to periplasm
   Phenobarbital O-Glucuronide [extracellular space] <-> Phenobarbital O-Glucuronide [periplasm]

840. Glucuronate transport in via proton symport Phenobarbital O-Glucuronide, periplasmatic
   H+ [periplasm] + Phenobarbital O-Glucuronide [periplasm] -> H+ [cytosol] + Phenobarbital O-Glucuronide [cytosol]

841. beta-glucuronidase reaction product export P-Hydroxyphenobarbital, periplasmatic
   P-Hydroxyphenobarbital [cytosol] -> P-Hydroxyphenobarbital [periplasm]

842. P-Hydroxyphenobarbital diffusion extracellular to periplasm
   P-Hydroxyphenobarbital [extracellular space] <-> P-Hydroxyphenobarbital [periplasm]

843. Oxalate secretion by diffusion, periplasmatic
   oxalate(2-) [cytosol] -> oxalate(2-) [periplasm]

844. oxalate(2-) diffusion extracellular to periplasm
   oxalate(2-) [extracellular space] <-> oxalate(2-) [periplasm]

845. phenylacetate diffusion extracellular to periplasm
   phenylacetate [extracellular space] <-> phenylacetate [periplasm]

846. phenylacetate transport in via proton symporter, periplasmatic
   H+ [periplasm] + phenylacetate [periplasm] <-> H+ [cytosol] + phenylacetate [cytosol]

847. Lead diffusion extracellular to periplasm
   Lead [extracellular space] <-> Lead [periplasm]

848. Lead (Pb+2) ABC transporter, periplasmatic
   ATP [cytosol] + H2O [cytosol] + Lead [cytosol] -> ADP [cytosol] + H+ [cytosol] + Lead [periplasm] + phosphate [cytosol]

849. p-Cresol diffusion extracellular to periplasm
   p-Cresol [extracellular space] <-> p-Cresol [periplasm]

850. p-cresol transport via proton symport, periplasmatic
   H+ [periplasm] + p-Cresol [periplasm] <-> H+ [cytosol] + p-Cresol [cytosol]

851. Protoheme diffusion extracellular to periplasm
   Protoheme [extracellular space] <-> Protoheme [periplasm]

852. Heme transport via ABC system, periplasmatic
   ATP [cytosol] + H2O [cytosol] + Protoheme [periplasm] -> ADP [cytosol] + H+ [cytosol] + Protoheme [cytosol] + phosphate [cytosol]

853. L-phenylalanine diffusion extracellular to periplasm
   L-phenylalanine [extracellular space] <-> L-phenylalanine [periplasm]

854. L-phenylalanine transport via proton symport, periplasmatic
   H+ [periplasm] + L-phenylalanine [periplasm] -> H+ [cytosol] + L-phenylalanine [cytosol]

855. Transport of L-Phenylalanine  via Diffusion, periplasmatic
   L-phenylalanine [periplasm] <-> L-phenylalanine [cytosol]

856. 3-(3-Hydroxyphenyl)Propionate Glucuronide diffusion extracellular to periplasm
   3-(3-Hydroxyphenyl)Propionate Glucuronide [extracellular space] <-> 3-(3-Hydroxyphenyl)Propionate Glucuronide [periplasm]

857. Glucuronate transport in via proton symport 3-(3-Hydroxyphenyl)Propionate Glucuronide, periplasmatic
   H+ [periplasm] + 3-(3-Hydroxyphenyl)Propionate Glucuronide [periplasm] -> H+ [cytosol] + 3-(3-Hydroxyphenyl)Propionate Glucuronide [cytosol]

858. beta-glucuronidase reaction product export 3-(3-hydroxyphenyl)propionate, periplasmatic
   p-hydroxyphenylpropionic acid [cytosol] -> p-hydroxyphenylpropionic acid [periplasm]

859. p-hydroxyphenylpropionic acid diffusion extracellular to periplasm
   p-hydroxyphenylpropionic acid [extracellular space] <-> p-hydroxyphenylpropionic acid [periplasm]

860. Phenacetin Glucuronide diffusion extracellular to periplasm
   Phenacetin Glucuronide [extracellular space] <-> Phenacetin Glucuronide [periplasm]

861. Glucuronate transport in via proton symport Phenacetin Glucuronide, periplasmatic
   H+ [periplasm] + Phenacetin Glucuronide [periplasm] -> H+ [cytosol] + Phenacetin Glucuronide [cytosol]

862. Pimelate diffusion extracellular to periplasm
   Pimelate [extracellular space] <-> Pimelate [periplasm]

863. pimelate transport via diffusion, reversible, periplasmatic
   Pimelate [periplasm] <-> Pimelate [cytosol]

864. phosphate transport via ABC system, periplasmatic
   ATP [cytosol] + H2O [cytosol] + phosphate [periplasm] -> ADP [cytosol] + H+ [cytosol] + 2 phosphate [cytosol]

865. PIt6b irreversible, periplasmatic
   H+ [periplasm] + phosphate [periplasm] -> H+ [cytosol] + phosphate [cytosol]

866. PIt7ir, periplasmatic
   3 Sodium [periplasm] + phosphate [periplasm] -> 3 Sodium [cytosol] + phosphate [cytosol]

867. hydrogenphosphate diffusion extracellular to periplasm
   phosphate [extracellular space] <-> phosphate [periplasm]

868. (R)-Pantothenate diffusion extracellular to periplasm
   (R)-Pantothenate [extracellular space] <-> (R)-Pantothenate [periplasm]

869. Pantothenate sodium symporter, periplasmatic
   Sodium [periplasm] + (R)-Pantothenate [periplasm] -> Sodium [cytosol] + (R)-Pantothenate [cytosol]

870. Propionate transport via proton symport reversible, periplasmatic
   H+ [cytosol] + Propionate [cytosol] <-> H+ [periplasm] + Propionate [periplasm]

871. propionate diffusion extracellular to periplasm
   Propionate [extracellular space] <-> Propionate [periplasm]

872. Diphosphate exporter, periplasmatic
   Diphosphate [cytosol] -> Diphosphate [periplasm]

873. Diphosphate diffusion extracellular to periplasm
   Diphosphate [extracellular space] <-> Diphosphate [periplasm]

874. Phenylpropanoate diffusion extracellular to periplasm
   Phenylpropanoate [extracellular space] <-> Phenylpropanoate [periplasm]

875. 3-phenylpropionate transport via proton symport, reversible, periplasmatic
   H+ [periplasm] + Phenylpropanoate [periplasm] <-> H+ [cytosol] + Phenylpropanoate [cytosol]

876. Probenecid Acyl Beta-D-Glucuronide diffusion extracellular to periplasm
   Probenecid Acyl Beta-D-Glucuronide [extracellular space] <-> Probenecid Acyl Beta-D-Glucuronide [periplasm]

877. Glucuronate transport in via proton symport Probenecid Acyl Beta-D-Glucuronide, periplasmatic
   H+ [periplasm] + Probenecid Acyl Beta-D-Glucuronide [periplasm] -> H+ [cytosol] + Probenecid Acyl Beta-D-Glucuronide [cytosol]

878. beta-glucuronidase reaction product export Probenecid, periplasmatic
   Probenecid [cytosol] -> Probenecid [periplasm]

879. Probenecid diffusion extracellular to periplasm
   Probenecid [extracellular space] <-> Probenecid [periplasm]

880. Prontosil Glucuronide diffusion extracellular to periplasm
   Prontosil Glucuronide [extracellular space] <-> Prontosil Glucuronide [periplasm]

881. Glucuronate transport in via proton symport Prontosil Glucuronide, periplasmatic
   H+ [periplasm] + Prontosil Glucuronide [periplasm] -> H+ [cytosol] + Prontosil Glucuronide [cytosol]

882. beta-glucuronidase reaction product export Prontosil, periplasmatic
   Prontosil [cytosol] -> Prontosil [periplasm]

883. Prontosil diffusion extracellular to periplasm
   Prontosil [extracellular space] <-> Prontosil [periplasm]

884. Propranolol Glucuronide diffusion extracellular to periplasm
   Propranolol Glucuronide [extracellular space] <-> Propranolol Glucuronide [periplasm]

885. Glucuronate transport in via proton symport Propranolol Glucuronide, periplasmatic
   H+ [periplasm] + Propranolol Glucuronide [periplasm] -> H+ [cytosol] + Propranolol Glucuronide [cytosol]

886. beta-glucuronidase reaction product export Propranolol, periplasmatic
   Propranolol [cytosol] -> Propranolol [periplasm]

887. Propranolol diffusion extracellular to periplasm
   Propranolol [extracellular space] <-> Propranolol [periplasm]

888. L-proline diffusion extracellular to periplasm
   L-proline [extracellular space] <-> L-proline [periplasm]

889. Transport of Proline via Pat4, periplasmatic
   L-proline [periplasm] <-> L-proline [cytosol]

890. L-proline transport via ABC system, periplasmatic
   ATP [cytosol] + H2O [cytosol] + L-proline [periplasm] -> ADP [cytosol] + H+ [cytosol] + phosphate [cytosol] + L-proline [cytosol]

891. L proline transport in via proton symport, periplasmatic
   H+ [periplasm] + L-proline [periplasm] -> H+ [cytosol] + L-proline [cytosol]

892. Na+/Proline-L Symporter, periplasmatic
   Sodium [periplasm] + L-proline [periplasm] -> Sodium [cytosol] + L-proline [cytosol]

893. Paroxetine Mii Glucuronide diffusion extracellular to periplasm
   Paroxetine Mii Glucuronide [extracellular space] <-> Paroxetine Mii Glucuronide [periplasm]

894. Glucuronate transport in via proton symport Paroxetine Mii Glucuronide, periplasmatic
   H+ [periplasm] + Paroxetine Mii Glucuronide [periplasm] -> H+ [cytosol] + Paroxetine Mii Glucuronide [cytosol]

895. beta-glucuronidase reaction product export Paroxetine Mii, periplasmatic
   Paroxetine Mii [cytosol] -> Paroxetine Mii [periplasm]

896. Paroxetine Mii diffusion extracellular to periplasm
   Paroxetine Mii [extracellular space] <-> Paroxetine Mii [periplasm]

897. Paroxetine Mi Glucuronide diffusion extracellular to periplasm
   Paroxetine Mi Glucuronide [extracellular space] <-> Paroxetine Mi Glucuronide [periplasm]

898. Glucuronate transport in via proton symport Paroxetine Mi Glucuronide, periplasmatic
   H+ [periplasm] + Paroxetine Mi Glucuronide [periplasm] -> H+ [cytosol] + Paroxetine Mi Glucuronide [cytosol]

899. beta-glucuronidase reaction product export Paroxetine Mi, periplasmatic
   Paroxetine Mi [cytosol] -> Paroxetine Mi [periplasm]

900. Paroxetine Mi diffusion extracellular to periplasm
   Paroxetine Mi [extracellular space] <-> Paroxetine Mi [periplasm]

901. pitavastatin-glucuronide diffusion extracellular to periplasm
   pitavastatin-glucuronide [extracellular space] <-> pitavastatin-glucuronide [periplasm]

902. Glucuronate transport in via proton symport pitavastatin-glucuronide, periplasmatic
   H+ [periplasm] + pitavastatin-glucuronide [periplasm] -> H+ [cytosol] + pitavastatin-glucuronide [cytosol]

903. beta-glucuronidase reaction product export pitavastatin, periplasmatic
   pitavastatin [cytosol] -> pitavastatin [periplasm]

904. pitavastatin diffusion extracellular to periplasm
   pitavastatin [extracellular space] <-> pitavastatin [periplasm]

905. pravastatin glucuronide diffusion extracellular to periplasm
   pravastatin glucuronide [extracellular space] <-> pravastatin glucuronide [periplasm]

906. Glucuronate transport in via proton symport pravastatin glucuronide, periplasmatic
   H+ [periplasm] + pravastatin glucuronide [periplasm] -> H+ [cytosol] + pravastatin glucuronide [cytosol]

907. beta-glucuronidase reaction product export pravastatin, periplasmatic
   pravastatin [cytosol] -> pravastatin [periplasm]

908. pravastatin diffusion extracellular to periplasm
   pravastatin [extracellular space] <-> pravastatin [periplasm]

909. Pyridoxamine diffusion extracellular to periplasm
   Pyridoxamine [extracellular space] <-> Pyridoxamine [periplasm]

910. Pyridoxamine transport via ECF transporter, periplasmatic
   ATP [cytosol] + H2O [cytosol] + Pyridoxamine [periplasm] -> ADP [cytosol] + H+ [cytosol] + phosphate [cytosol] + Pyridoxamine [cytosol]

911. Pyridoxine diffusion extracellular to periplasm
   Pyridoxine [extracellular space] <-> Pyridoxine [periplasm]

912. Pyridoxine transport via ECF transporter, periplasmatic
   ATP [cytosol] + H2O [cytosol] + Pyridoxine [periplasm] -> ADP [cytosol] + H+ [cytosol] + phosphate [cytosol] + Pyridoxine [cytosol]

913. Pyridoxal diffusion extracellular to periplasm
   Pyridoxal [extracellular space] <-> Pyridoxal [periplasm]

914. Pyridoxal transport via ECF transporter, periplasmatic
   ATP [cytosol] + H2O [cytosol] + Pyridoxal [periplasm] -> ADP [cytosol] + H+ [cytosol] + phosphate [cytosol] + Pyridoxal [cytosol]

915. Lactam N-Glucuronide Of R406 diffusion extracellular to periplasm
   Lactam N-Glucuronide Of R406 [extracellular space] <-> Lactam N-Glucuronide Of R406 [periplasm]

916. Glucuronate transport in via proton symport Lactam N-Glucuronide Of R406, periplasmatic
   H+ [periplasm] + Lactam N-Glucuronide Of R406 [periplasm] -> H+ [cytosol] + Lactam N-Glucuronide Of R406 [cytosol]

917. beta-glucuronidase reaction product export R406, periplasmatic
   R406 [cytosol] -> R406 [periplasm]

918. R406 diffusion extracellular to periplasm
   R406 [extracellular space] <-> R406 [periplasm]

919. Glucuronide R529 diffusion extracellular to periplasm
   Glucuronide R529 [extracellular space] <-> Glucuronide R529 [periplasm]

920. Glucuronate transport in via proton symport Glucuronide R529, periplasmatic
   H+ [periplasm] + Glucuronide R529 [periplasm] -> H+ [cytosol] + Glucuronide R529 [cytosol]

921. beta-glucuronidase reaction product export R529, periplasmatic
   R529 [cytosol] -> R529 [periplasm]

922. R529 diffusion extracellular to periplasm
   R529 [extracellular space] <-> R529 [periplasm]

923. R788 (Fostamatinib) diffusion extracellular to periplasm
   R788 (Fostamatinib) [extracellular space] <-> R788 (Fostamatinib) [periplasm]

924. regorafenib-N-?î?Ö-glucuronide diffusion extracellular to periplasm
   regorafenib-N-ß-glucuronide [extracellular space] <-> regorafenib-N-ß-glucuronide [periplasm]

925. Glucuronate transport in via proton symport regorafenib-glucuronide, periplasmatic
   H+ [periplasm] + regorafenib-N-ß-glucuronide [periplasm] -> H+ [cytosol] + regorafenib-N-ß-glucuronide [cytosol]

926. beta-glucuronidase reaction product export regorafenib, periplasmatic
   Regorafenib [cytosol] -> Regorafenib [periplasm]

927. Regorafenib diffusion extracellular to periplasm
   Regorafenib [extracellular space] <-> Regorafenib [periplasm]

928. Repaglinide Acyl-Beta-D-Glucuronide diffusion extracellular to periplasm
   Repaglinide Acyl-Beta-D-Glucuronide [extracellular space] <-> Repaglinide Acyl-Beta-D-Glucuronide [periplasm]

929. Glucuronate transport in via proton symport Repaglinide Acyl-Beta-D-Glucuronide, periplasmatic
   H+ [periplasm] + Repaglinide Acyl-Beta-D-Glucuronide [periplasm] -> H+ [cytosol] + Repaglinide Acyl-Beta-D-Glucuronide [cytosol]

930. beta-glucuronidase reaction product export Repaglinide, periplasmatic
   Repaglinide [cytosol] -> Repaglinide [periplasm]

931. Repaglinide diffusion extracellular to periplasm
   Repaglinide [extracellular space] <-> Repaglinide [periplasm]

932. Riboflavin diffusion extracellular to periplasm
   Riboflavin [extracellular space] <-> Riboflavin [periplasm]

933. riboflavin transport in via proton symport reversible, periplasmatic
   H+ [periplasm] + Riboflavin [periplasm] <-> H+ [cytosol] + Riboflavin [cytosol]

934. D-ribose diffusion extracellular to periplasm
   D-ribose [extracellular space] <-> D-ribose [periplasm]

935. D-ribose transport via ABC system, periplasmatic, EC 3.6.3.17
   ATP [cytosol] + H2O [cytosol] + D-ribose [periplasm] -> ADP [cytosol] + H+ [cytosol] + phosphate [cytosol] + D-ribose [cytosol]

936. D-ribose transport out via ABC system, periplasmatic
   ATP [cytosol] + H2O [cytosol] + D-ribose [cytosol] -> ADP [cytosol] + H+ [cytosol] + phosphate [cytosol] + D-ribose [periplasm]

937. L-Rhamnose diffusion extracellular to periplasm
   L-Rhamnose [extracellular space] <-> L-Rhamnose [periplasm]

938. L-rhamnose transport via proton symport, periplasmatic
   H+ [periplasm] + L-Rhamnose [periplasm] <-> H+ [cytosol] + L-Rhamnose [cytosol]

Subsystem: Transport, periplasmatic